Purine synthesis in Bacillus cereus VD102
Subsystem of AGORA2 Bacillus cereus VD102, a genome-scale metabolic model of Bacillus cereus VD102, version 2.01. It holds 11 reactions and 13 genes.

reaction | equation | compartment | EC | gene rule | PMID
adenylsuccinate lyase | N6-(1,2-Dicarboxyethyl)-AMP ⇌ AMP + Fumarate | cytosol | 4.3.2.2 | (WP_000625677.1 or IIK_RS22900) or (IIK_RS22900 or WP_000625677.1) | -
adenylosuccinate lyase | (S)-2-[5-Amino-1-(5-phospho-D-ribosyl)imidazole-4-carboxamido]succinate ⇌ 5-Amino-1-(5-Phospho-D-ribosyl)imidazole-4-carboxamide + Fumarate | cytosol | 4.3.2.2 | (IIK_RS22900 or WP_000625677.1) or (WP_000625677.1 or IIK_RS22900) | -
Phosphoribosylaminoimidazolecarboxamide Formyltransferase | 10-Formyltetrahydrofolate + 5-Amino-1-(5-Phospho-D-ribosyl)imidazole-4-carboxamide ⇌ 5-Formamido-1-(5-phospho-D-ribosyl)imidazole-4-carboxamide + 5,6,7,8-Tetrahydrofolate | cytosol | 2.1.2.3 | 1053228.3.4573_12.peg | -
IMP Cyclohydrolase | H2O + IMP ⇌ 5-Formamido-1-(5-phospho-D-ribosyl)imidazole-4-carboxamide | cytosol | 2.1.2.3, 3.5.4.10 | 1053228.3.4573_12.peg | -
Glutamine Phosphoribosyldiphosphate Amidotransferase | L-glutamine + H2O + 5-Phospho-alpha-D-ribose 1-diphosphate → L-glutamate + Diphosphate + 5-Phospho-beta-D-ribosylamine | cytosol | 2.4.2.14 | 1053228.3.4576.peg | -
phosphoribosylglycinamide synthetase | ATP + Glycine + 5-Phospho-beta-D-ribosylamine → ADP + N1-(5-Phospho-D-ribosyl)glycinamide + H+ + phosphate | cytosol | 6.3.4.13 | 1053228.3.4572.peg | -
phosphoribosylglycinamide formyltransferase, irreversible | 10-Formyltetrahydrofolate + N1-(5-Phospho-D-ribosyl)glycinamide → N2-Formyl-N1-(5-phospho-D-ribosyl)glycinamide + H+ + 5,6,7,8-Tetrahydrofolate | cytosol | 2.1.2.2 | 1053228.3.4574_3.peg | -
Phosphoribosylformylglycinamidine Synthase | ATP + N2-Formyl-N1-(5-phospho-D-ribosyl)glycinamide + L-glutamine + H2O → ADP + 2-(Formamido)-N1-(5-phospho-D-ribosyl)acetamidine + L-glutamate + H+ + phosphate | cytosol | 6.3.5.3 | 1053228.3.4577_5.peg or 1053228.3.4578_6.peg or 1053228.3.4579_7.peg | -
phosphoribosylaminoimidazole synthase | ATP + 2-(Formamido)-N1-(5-phospho-D-ribosyl)acetamidine → ADP + 5-amino-1-(5-phospho-D-ribosyl)imidazole + 2 H+ + phosphate | cytosol | 6.3.3.1 | 1053228.3.4575_8.peg | -
Phosphoribosylaminoimidazole carboxylase | 5-amino-1-(5-phospho-D-ribosyl)imidazole + ATP + Bicarbonate → 5-amino-1-(5-phospho-D-ribosyl)imidazole-4-carboxylate + ADP + H+ + phosphate | cytosol | 4.1.1.21 | 1053228.3.4582_9.peg or 1053228.3.4583_22.peg | -
phosphoribosylaminoimidazolesuccinocarboxamide synthase | 5-amino-1-(5-phospho-D-ribosyl)imidazole-4-carboxylate + L-aspartate + ATP → (S)-2-[5-Amino-1-(5-phospho-D-ribosyl)imidazole-4-carboxamido]succinate + ADP + H+ + phosphate | cytosol | 6.3.2.6 | 1053228.3.4580_10.peg | -

Genes: WP_000625677.1, IIK_RS22900, 1053228.3.4573_12.peg, 1053228.3.4582_9.peg, 1053228.3.4583_22.peg, 1053228.3.4574_3.peg, 1053228.3.4576.peg, 1053228.3.4572.peg, 1053228.3.4575_8.peg, 1053228.3.4580_10.peg, 1053228.3.4577_5.peg, 1053228.3.4578_6.peg, 1053228.3.4579_7.peg